One subsystem of 1234_or_mb1_mdr_rdr_dp_mb2_lib_bz_fix (JorgeAEP/JorgeEspejel_MasterThesis), a genome-scale metabolic model of an organism or community that the file does not name: 12 reactions and 9 genes.
The model file names no subsystems; reactions are grouped by the subsystem or pathway that their identifiers have in BiGG, VMH, KEGG or MetaCyc, so a group may be only a fragment of its pathway.

1. Beta-glucosidase, EC 3.2.1.21, 3.2.1.74
   Cellobiose + H2O ⇌ 2 D-Glucose  (cytosol)
   Genes: ECPGAH_02650

2. Maltose 6  phosphate glucosidase, EC 3.2.1.122
   H2O + Maltose 6'-phosphate ⇌ D-Glucose 6-phosphate + D-Glucose  (cytosol)

3. Beta-fructofuranosidase
   H2O + Alpha,alpha'-Trehalose 6-phosphate ⇌ D-Fructose + D-Glucose 6-phosphate  (cytosol)

4. Glycogen phosphorylase  4 units
   Branching glycogen 4 units + 4 Phosphate → 4 D-Glucose 1-phosphate  (cytosol)
   Genes: ECPGAH_02723

5. Glycogen synthase  ADPGlc   4 units
   4 ADPglucose → 4 ADP + Glycogen 4 units linear glucan + 4 H+  (cytosol)
   Genes: ECPGAH_02532

6. Glycogen phosphorylase  4 units
   Glycogen 4 units linear glucan + 4 Phosphate → 4 D-Glucose 1-phosphate  (cytosol)
   Genes: ECPGAH_02723

7. Glycogen debranching enzyme  bglyg4n   glyg4n
   Branching glycogen 4 units ⇌ Glycogen 4 units linear glucan  (cytosol)
   Genes: ECPGAH_02531

8. Isoamylase
   Branching glycogen 4 units + H2O → Maltotetraose  (cytosol)
   Genes: ECPGAH_02531

9. RXN-12960
   ATP + Maltose ⇌ ADP + H+ + Alpha-maltose 1-phosphate  (cytosol)
   Genes: ECPGAH_00761

10. Maltosyltransferase  4 units specific
   2 Alpha-maltose 1-phosphate → Glycogen 4 units linear glucan + 2 Phosphate  (cytosol)
   Genes: ECPGAH_00760

11. Alpha glucosidase, EC 3.2.1.20
   H2O + Maltose → 2 D-Glucose  (cytosol)
   Genes: ECPGAH_01041 or ECPGAH_03163

12. MNXR86162
   Maltose + Phosphate → H2O + Maltose 6'-phosphate  (cytosol)
   Genes: ECPGAH_04017

Genes: ECPGAH_02650, ECPGAH_02723, ECPGAH_02532, ECPGAH_02531, ECPGAH_00761, ECPGAH_01041, ECPGAH_03163, ECPGAH_00760, ECPGAH_04017

Subsystem: Starch and sucrose metabolism